One subsystem of miBC2022_Anaerotardibacter_muris_CLA_AA_M13-draft (thh32/MiMiC2), a genome-scale metabolic model of an organism or community that the file does not name: 3 reactions and 3 genes.

1. 5-Methylthio-5-deoxy-D-ribose-1-phosphate ketol-isomerase, EC 5.3.1.23
   methylthioribose-1-phosphate ⇌ methylthioribulose-1-phosphate  (cytosol)
   Genes: NODE_2_length_297936_cov_54.711142_293592_292603

2. O3-acetyl-L-serine:thiosulfate 2-amino-2-carboxyethyltransferase (reducing, L-cysteine-forming), EC 2.5.1.47
   O-Acetyl-L-serine + H2S2O3 + trdrd → H+ + Acetate + L-Cysteine + Sulfite + trdox  (cytosol)
   Genes: NODE_4_length_184267_cov_51.118079_94060_94962 or NODE_9_length_81827_cov_67.621713_44400_45326

3. 5-deoxyribose-1-phosphate isomerase, EC 5.3.1.23
   5-Deoxyribose-1-phosphate ⇌ 5-deoxy-D-ribulose-1-phosphate-c0  (cytosol)
   Genes: NODE_2_length_297936_cov_54.711142_293592_292603

Subsystem: S-methyl-5-thio-alpha-D-ribose 1-phosphate degradation II